One subsystem of core_model_RS (Subasree514/Flux_Simulations), a genome-scale metabolic model of an organism or community that the file does not name: 3 reactions.

- 2 Oxidized_Ferroproteins [mitochondrion] + UBIQUINOL [mitochondrion innermembrane interacting with inter membrane space] -> 2 H+ [mitochondrion] + 2 Reduced_Ferroproteins [mitochondrion] + UBIQUINONE [mitochondrion innermembrane interacting with inter membrane space]. RXN-6883:NIL, no gene assigned.
- OXYGEN-MOLECULE + 4 H+ + 4 Reduced_Ferroproteins -> 4 Oxidized_Ferroproteins + 2 H2O in the mitochondrion. RXN-6884:NIL, no gene assigned.
- 2 Oxidized_Ferroproteins [mitochondrion] + UBIQUINOL [mitochondrion innermembrane interacting with cristal space] -> 2 H+ [mitochondrion] + 2 Reduced_Ferroproteins [mitochondrion] + UBIQUINONE [mitochondrion innermembrane interacting with cristal space]. RXN-6883:NIL, no gene assigned.

Subsystem: aerobic respiration III (alternative oxidase pathway)